AGORA2 Escherichia coli KTE56: Pyrimidine catabolism
Organism: Escherichia coli KTE56
16 reactions and 18 genes.

reaction | equation | compartment | EC | gene rule | PMID
ATP:2-deoxy-5-hydroxymethylcytidine-5-diphosphate phosphotransferase | 2-Deoxy-5-hydroxymethylcytidine-5-diphosphate + ATP <-> 2-Deoxy-5-hydroxymethylcytidine-5-triphosphate + ADP | cytosol | - | WP_000963837.1 | -
Cytosine Deaminase | cytosine + H2O + H+ -> Ammonium + uracil | cytosol | 3.5.4.1 | WP_001301240.1 or A1SK_RS08595 | -
Pyrimidine-Nucleoside Phosphorylase (Uracil) | phosphate + Uridine <-> alpha-D-Ribose 1-phosphate + uracil | cytosol | 2.4.2.2, 2.4.2.3 | WP_000045180.1 or A1SK_RS12995 | -
dCTP aminohydrolase (dUMP-forming) | dCTP + 2 H2O -> dUMP + Ammonium + Diphosphate | cytosol | - | A1SK_RS21195 or WP_000553555.1 | -
5-Nucleotidase (dUMP) | dUMP + H2O -> Deoxyuridine + phosphate | cytosol | 3.1.3.5, 3.1.3.89 | A1SK_RS07925 or A1SK_RS18470 | -
Dihydropyrimidinase (5, 6-Dihydrouracil) | 5,6-dihydrouracil + H2O -> N-carbamoyl-beta-alaninate + H+ | cytosol | 3.5.2.2 | A1SK_RS11275 | -
Dihydropyrimidinase (Dihydrothymine) | 5,6-dihydrothymine + H2O -> 3-Ureidoisobutyrate + H+ | cytosol | 3.5.2.2 | A1SK_RS11275 | -
DUTP Diphosphatase | dUTP + H2O -> dUMP + H+ + Diphosphate | cytosol | 3.6.1.-, 3.6.1.23, 3.6.1.9 | (WP_000976073.1 or A1SK_RS13945) or (A1SK_RS16930 or WP_001281927.1 or WP_001295291.1) | -
5-Methylcytosine aminohydrolase | 5-Methylcytosine + H2O + H+ -> Ammonium + Thymine | cytosol | 3.5.4.1 | WP_001301240.1 or A1SK_RS08595 | -
Thymidine Phosphorylase | phosphate + Thymidine <-> 2-Deoxy-D-ribose 1-phosphate + Thymine | cytosol | 2.4.2.2, 2.4.2.4 | A1SK_RS10135 or WP_000477807.1 | -
5-Nucleotidase (UMP) | H2O + UMP -> phosphate + Uridine | cytosol | 3.1.3.5 | A1SK_RS07925 | -
5-Nucleotidase (dCMP) | dCMP + H2O -> Deoxycytidine + phosphate | cytosol | 3.1.3.5, 3.1.3.89 | A1SK_RS07925 | -
Deoxycytidine Deaminase | Deoxycytidine + H2O + H+ -> Deoxyuridine + Ammonium | cytosol | 3.5.4.5 | (WP_000553555.1 or A1SK_RS21195) or A1SK_RS07690 | -
5-Nucleotidase (CMP) | CMP + H2O -> Cytidine + phosphate | cytosol | 3.1.3.5, 3.1.3.91 | A1SK_RS07925 | -
Cytidine Deaminase | Cytidine + H2O + H+ -> Ammonium + Uridine | cytosol | 3.5.4.5 | (WP_000553555.1 or A1SK_RS21195) or A1SK_RS07690 | -
5-Nucleotidase (dTMP) | dTMP + H2O -> phosphate + Thymidine | cytosol | 3.1.3.35, 3.1.3.5, 3.1.3.89 | A1SK_RS07925 | -

Genes: WP_000963837.1, WP_001301240.1, A1SK_RS08595, WP_000553555.1, A1SK_RS21195, A1SK_RS07690, A1SK_RS11275, WP_000976073.1, A1SK_RS13945, A1SK_RS16930, WP_001281927.1, WP_001295291.1, A1SK_RS07925, A1SK_RS18470, WP_000045180.1, A1SK_RS12995, A1SK_RS10135, WP_000477807.1